One subsystem of blankName (saracardoso/Metabolic_Models), a genome-scale metabolic model of Homo sapiens: 13 reactions and 29 genes.

- O2 + tetrahydrobiopterin + tryptophan => 4alpha-hydroxytetrahydrobiopterin + 5-hydroxy-L-tryptophan in the cytosol. MAR04537 (EC 1.14.16.4), encoded by TPH1 or TPH2.
- 5-hydroxy-L-tryptophan + H+ => CO2 + serotonin in the cytosol. MAR04545 (EC 4.1.1.28), encoded by DDC. PMID 11513473.
- acetyl-CoA + serotonin => CoA + H+ + N-acetyl-serotonin in the cytosol. MAR04546 (EC 2.3.1.87), encoded by AANAT.
- N-acetyl-serotonin + SAM => H+ + melatonin + SAH in the cytosol. MAR04547 (EC 2.1.1.4), encoded by ASMT.
- 6-hydroxymelatonin + H+ <=> hydroxide + melatonin in the cytosol. MAR04548 (EC 1.14.14.1), encoded by CYP1B1 or CYP1A1 or CYP1A2. PMID 12044950.
- hydroxide + melatonin => melatonin radical in the cytosol. MAR04552, no gene assigned. PMID 12044950. Closed in the default model.
- melatonin + O2 => formyl-N-acetyl-5-methoxykynurenamine in the cytosol. MAR04550 (EC 1.13.11.52), encoded by IDO1 or IDO2. PMID 12044950, 12044950. Closed in the default model.
- H2O + O2 + serotonin => 5-hydroxyindoleacetaldehyde + H+ + H2O2 + NH3 in the cytosol. MAR04558 (EC 1.4.3.4), encoded by MAOB or MAOA. Closed in the default model.
- 5-hydroxyindoleacetaldehyde + H2O + NAD+ => 5-hydroxyindoleacetate + 2 H+ + NADH in the cytosol. MAR04559 (EC 1.2.1.3), encoded by ALDH3A2 or ALDH2 or ALDH1B1 or ALDH9A1 or ALDH7A1. PMID 8155713, 8605195.
- 5-hydroxyindoleacetaldehyde + H2O + O2 => 5-hydroxyindoleacetate + H+ + H2O2 in the cytosol. MAR04560 (EC 1.2.3.1), encoded by AOX1. PMID 11569919, 16143537. Closed in the default model.
- 5-hydroxyindoleacetaldehyde + H+ + NADPH <=> 5-hydroxytryptophol + NADP+ in the cytosol. MAR04561 (EC 1.1.1.1), encoded by ADHFE1 or ADH6 or ADH1A or ADH7 or ADH1B or ADH5 or ADH4 or ADH1C. PMID 10336614, 10336614, 10336614.
- 5-hydroxytryptophol + SAM => 5-methoxytryptophol + H+ + SAH in the cytosol. MAR04563 (EC 2.1.1.6), encoded by COMT or LRRC51 or TOMT. PMID 7743212, 11821057.
- cyclic-3-hydroxymelatonin + H2O => hydroxide + melatonin radical in the cytosol. MAR04553, no gene assigned. PMID 12044950. Closed in the default model.

Subsystem: Serotonin and melatonin biosynthesis